One subsystem of SRR9220557.asm1 (Gibbons-Lab/2021_microbiome_course_data), a genome-scale metabolic model of an organism or community that the file does not name: 178 reactions and 93 genes (part 2 of 2).
The model file names no subsystems; reactions are grouped by the subsystem or pathway that their identifiers have in BiGG, VMH, KEGG or MetaCyc, so a group may be only a fragment of its pathway.

reaction | equation | compartment | EC | gene rule | PMID
Phosphatidylethanolamine transport via ABC system (n-C12:0, periplasm) | ATP [cytosol] + H2O [cytosol] + Phosphatidylethanolamine (didodecanoyl, n-C12:0) [cytosol] => ADP [cytosol] + H+ [cytosol] + Phosphatidylethanolamine (didodecanoyl, n-C12:0) [periplasm] + Phosphate [cytosol] | several | - | k141_1_13 or k141_1_14 | -
Phosphatidylethanolamine transport via ABC system (n-C14:0, periplasm) | ATP [cytosol] + H2O [cytosol] + Phosphatidylethanolamine (ditetradecanoyl, n-C14:0) [cytosol] => ADP [cytosol] + H+ [cytosol] + Phosphatidylethanolamine (ditetradecanoyl, n-C14:0) [periplasm] + Phosphate [cytosol] | several | - | k141_1_13 or k141_1_14 | -
Phosphatidylethanolamine transport via ABC system (n-C14:1, periplasm) | ATP [cytosol] + H2O [cytosol] + Phosphatidylethanolamine (ditetradec-7-enoyl, n-C14:1) [cytosol] => ADP [cytosol] + H+ [cytosol] + Phosphatidylethanolamine (ditetradec-7-enoyl, n-C14:1) [periplasm] + Phosphate [cytosol] | several | - | k141_1_13 or k141_1_14 | -
Phosphatidylethanolamine transport via ABC system (n-C16:0, periplasm) | ATP [cytosol] + H2O [cytosol] + Phosphatidylethanolamine (dihexadecanoyl, n-C16:0) [cytosol] => ADP [cytosol] + H+ [cytosol] + Phosphatidylethanolamine (dihexadecanoyl, n-C16:0) [periplasm] + Phosphate [cytosol] | several | - | k141_1_13 or k141_1_14 | -
Phosphatidylethanolamine transport via ABC system (n-C16:1, periplasm) | ATP [cytosol] + H2O [cytosol] + Phosphatidylethanolamine (dihexadec-9enoyl, n-C16:1) [cytosol] => ADP [cytosol] + H+ [cytosol] + Phosphatidylethanolamine (dihexadec-9enoyl, n-C16:1) [periplasm] + Phosphate [cytosol] | several | - | k141_1_13 or k141_1_14 | -
Phosphatidylethanolamine transport via ABC system (n-C18:0, periplasm) | ATP [cytosol] + H2O [cytosol] + Phosphatidylethanolamine (dioctadecanoyl, n-C18:0) [cytosol] => ADP [cytosol] + H+ [cytosol] + Phosphatidylethanolamine (dioctadecanoyl, n-C18:0) [periplasm] + Phosphate [cytosol] | several | - | k141_1_13 or k141_1_14 | -
Phosphatidylethanolamine transport via ABC system (n-C18:1, periplasm) | ATP [cytosol] + H2O [cytosol] + Phosphatidylethanolamine (dioctadec-11-enoyl, n-C18:1) [cytosol] => ADP [cytosol] + H+ [cytosol] + Phosphatidylethanolamine (dioctadec-11-enoyl, n-C18:1) [periplasm] + Phosphate [cytosol] | several | - | k141_1_13 or k141_1_14 | -
Phosphatidylglycerol transport via ABC system (n-C12:0, periplasm) | ATP [cytosol] + H2O [cytosol] + Phosphatidylglycerol (didodecanoyl, n-C12:0) [cytosol] => ADP [cytosol] + H+ [cytosol] + Phosphatidylglycerol (didodecanoyl, n-C12:0) [periplasm] + Phosphate [cytosol] | several | - | k141_1_13 or k141_1_14 | -
Phosphatidylglycerol transport via ABC system (n-C14:0, periplasm) | ATP [cytosol] + H2O [cytosol] + Phosphatidylglycerol (ditetradecanoyl, n-C14:0) [cytosol] => ADP [cytosol] + H+ [cytosol] + Phosphatidylglycerol (ditetradecanoyl, n-C14:0) [periplasm] + Phosphate [cytosol] | several | - | k141_1_13 or k141_1_14 | -
Phosphatidylglycerol transport via ABC system (n-C14:1, periplasm) | ATP [cytosol] + H2O [cytosol] + Phosphatidylglycerol (ditetradec-7-enoyl, n-C14:1) [cytosol] => ADP [cytosol] + H+ [cytosol] + Phosphatidylglycerol (ditetradec-7-enoyl, n-C14:1) [periplasm] + Phosphate [cytosol] | several | - | k141_1_13 or k141_1_14 | -
Phosphatidylglycerol transport via ABC system (n-C16:0, periplasm) | ATP [cytosol] + H2O [cytosol] + Phosphatidylglycerol (dihexadecanoyl, n-C16:0) [cytosol] => ADP [cytosol] + H+ [cytosol] + Phosphatidylglycerol (dihexadecanoyl, n-C16:0) [periplasm] + Phosphate [cytosol] | several | - | k141_1_13 or k141_1_14 | -
Phosphatidylglycerol transport via ABC system (n-C16:1, periplasm) | ATP [cytosol] + H2O [cytosol] + Phosphatidylglycerol (dihexadec-9-enoyl, n-C16:1) [cytosol] => ADP [cytosol] + H+ [cytosol] + Phosphatidylglycerol (dihexadec-9-enoyl, n-C16:1) [periplasm] + Phosphate [cytosol] | several | - | k141_1_13 or k141_1_14 | -
Phosphatidylglycerol transport via ABC system (n-C18:0, periplasm) | ATP [cytosol] + H2O [cytosol] + Phosphatidylglycerol (dioctadecanoyl, n-C18:0) [cytosol] => ADP [cytosol] + H+ [cytosol] + Phosphatidylglycerol (dioctadecanoyl, n-C18:0) [periplasm] + Phosphate [cytosol] | several | - | k141_1_13 or k141_1_14 | -
Phosphatidylglycerol transport via ABC system (n-C18:1, periplasm) | ATP [cytosol] + H2O [cytosol] + Phosphatidylglycerol (dioctadec-11-enoyl, n-C18:1) [cytosol] => ADP [cytosol] + H+ [cytosol] + Phosphatidylglycerol (dioctadec-11-enoyl, n-C18:1) [periplasm] + Phosphate [cytosol] | several | - | k141_1_13 or k141_1_14 | -
Phosphatidylglycerophosphate transport via ABC system (n-C12:0, periplasm) | ATP [cytosol] + H2O [cytosol] + Phosphatidylglycerophosphate (didodecanoyl, n-C12:0) [cytosol] => ADP [cytosol] + H+ [cytosol] + Phosphatidylglycerophosphate (didodecanoyl, n-C12:0) [periplasm] + Phosphate [cytosol] | several | - | k141_1_13 or k141_1_14 | -
Phosphatidylglycerophosphate transport via ABC system (n-C14:0, periplasm) | ATP [cytosol] + H2O [cytosol] + Phosphatidylglycerophosphate (ditetradecanoyl, n-C14:0) [cytosol] => ADP [cytosol] + H+ [cytosol] + Phosphatidylglycerophosphate (ditetradecanoyl, n-C14:0) [periplasm] + Phosphate [cytosol] | several | - | k141_1_13 or k141_1_14 | -
Phosphatidylglycerophosphate transport via ABC system (n-C14:1, periplasm) | ATP [cytosol] + H2O [cytosol] + Phosphatidylglycerophosphate (ditetradec-7-enoyl, n-C14:1) [cytosol] => ADP [cytosol] + H+ [cytosol] + Phosphatidylglycerophosphate (ditetradec-7-enoyl, n-C14:1) [periplasm] + Phosphate [cytosol] | several | - | k141_1_13 or k141_1_14 | -
Phosphatidylglycerophosphate transport via ABC system (n-C16:1, periplasm) | ATP [cytosol] + H2O [cytosol] + Phosphatidylglycerophosphate (dihexadec-9-enoyl, n-C16:1) [cytosol] => ADP [cytosol] + H+ [cytosol] + Phosphatidylglycerophosphate (dihexadec-9-enoyl, n-C16:1) [periplasm] + Phosphate [cytosol] | several | - | k141_1_13 or k141_1_14 | -
Phosphatidylglycerophosphate transport via ABC system (n-C18:0, periplasm) | ATP [cytosol] + H2O [cytosol] + Phosphatidylglycerophosphate (dioctadecanoyl, n-C18:0) [cytosol] => ADP [cytosol] + H+ [cytosol] + Phosphatidylglycerophosphate (dioctadecanoyl, n-C18:0) [periplasm] + Phosphate [cytosol] | several | - | k141_1_13 or k141_1_14 | -
Phosphatidylglycerophosphate transport via ABC system (n-C18:1, periplasm) | ATP [cytosol] + H2O [cytosol] + Phosphatidylglycerophosphate (dioctadec-11-enoyl, n-C18:1) [cytosol] => ADP [cytosol] + H+ [cytosol] + Phosphatidylglycerophosphate (dioctadec-11-enoyl, n-C18:1) [periplasm] + Phosphate [cytosol] | several | - | k141_1_13 or k141_1_14 | -
Na+/Propionate symporter (periplasm) | Sodium [periplasm] + Propionate (n-C3:0) [periplasm] => Sodium [cytosol] + Propionate (n-C3:0) [cytosol] | several | - | k141_14_866 | -
L-proline transport via ABC system (periplasm) | ATP [cytosol] + H2O [cytosol] + L-Proline [periplasm] => ADP [cytosol] + H+ [cytosol] + Phosphate [cytosol] + L-Proline [cytosol] | several | - | k141_13_209 or k141_14_347 or k141_14_356 or (k141_10_10 and k141_13_209) or (k141_14_266 and k141_14_361 and k141_14_389) or (k141_14_411 and k141_14_412 and k141_14_413 and k141_14_414) | -
L-proline reversible transport via proton symport (periplasm) | H+ [periplasm] + L-Proline [periplasm] => H+ [cytosol] + L-Proline [cytosol] | several | - | k141_14_273 or k141_14_813 | -
Na+/Proline-L symporter (periplasm) | Sodium [periplasm] + L-Proline [periplasm] => Sodium [cytosol] + L-Proline [cytosol] | several | - | k141_14_866 | -
Putrescine transport via ABC system (periplasm) | ATP [cytosol] + H2O [cytosol] + Putrescine [periplasm] => ADP [cytosol] + H+ [cytosol] + Phosphate [cytosol] + Putrescine [cytosol] | several | 3.6.3.31 | k141_13_202 or k141_13_369 or k141_14_373 or k141_14_396 or k141_6_9 or (k141_12_88 and k141_14_396) | -
Putrescine transport in via proton symport | H+ [periplasm] + Putrescine [periplasm] => H+ [cytosol] + Putrescine [cytosol] | several | - | k141_14_369 | -
Quinate transport (periplasm) | Quinate [periplasm] <=> Quinate [cytosol] | several | - | - | -
Quinateproton symport transport | H+ [periplasm] + Quinate [periplasm] => H+ [cytosol] + Quinate [cytosol] | several | - | k141_14_820 | -
R 3 Hydroxy acid transport diffusion C100   periplasm | 3 hydroxydecanoic acid [periplasm] <=> 3 hydroxydecanoic acid [cytosol] | several | - | - | -
R 3 Hydroxy acid transport diffusion C101   periplasm | 3 Hydroxy 4Z decenic acid [periplasm] <=> 3 Hydroxy 4Z decenic acid [cytosol] | several | - | - | -
R 3 Hydroxy acid transport diffusion C140   periplasm | 3 Hydroxytetradecanoic acid [periplasm] <=> 3 Hydroxytetradecanoic acid [cytosol] | several | - | - | -
R 3 Hydroxy acid transport diffusion C50   periplasm | 3 Hydroxypentanoic acid [periplasm] <=> 3 Hydroxypentanoic acid [cytosol] | several | - | - | -
R 3 Hydroxy acid transport diffusion C60   periplasm | 3 hydroxyhexanoic acid [periplasm] <=> 3 hydroxyhexanoic acid [cytosol] | several | - | - | -
D-ribose transport via ABC system (periplasm) | ATP [cytosol] + H2O [cytosol] + D-Ribose [periplasm] => ADP [cytosol] + H+ [cytosol] + Phosphate [cytosol] + D-Ribose [cytosol] | several | 3.6.3.17 | k141_14_253 or k141_14_254 or k141_14_255 or (k141_14_253 and k141_14_255) or (k141_14_253 and k141_14_254 and k141_14_256) or (k141_14_253 and k141_14_255 and k141_14_256) or (k141_14_254 and k141_14_255 and k141_14_256) or (k141_14_253 and k141_14_254 and k141_14_255 and k141_14_256) | -
Salmochelin S4 transport via ABC system periplasm | ATP [cytosol] + H2O [cytosol] + Salmochelin-S4 [cytosol] => ADP [cytosol] + H+ [cytosol] + Phosphate [cytosol] + Salmochelin-S4 [periplasm] | several | - | k141_1_14 | -
L-serine via sodium symport (periplasm) | Sodium [periplasm] + L-Serine [periplasm] => Sodium [cytosol] + L-Serine [cytosol] | several | - | k141_14_385 | -
Shikimate transport in via proton symport (periplasm) | H+ [periplasm] + Shikimate [periplasm] => H+ [cytosol] + Shikimate [cytosol] | several | - | k141_14_820 | -
Sulfite transport via ABC system (periplasm) | ATP [cytosol] + H2O [cytosol] + Sulfite [periplasm] => ADP [cytosol] + H+ [cytosol] + Phosphate [cytosol] + Sulfite [cytosol] | several | - | k141_6_19 or (k141_12_42 and k141_13_369) | -
Sucrose transport via PEP:Pyr  (periplasm) | Phosphoenolpyruvate [cytosol] + Sucrose [periplasm] => Pyruvate [cytosol] + Sucrose 6-phosphate [cytosol] | several | - | k141_14_704 | -
L-threonine transport via ABC system (periplasm) | ATP [cytosol] + H2O [cytosol] + L-Threonine [periplasm] => ADP [cytosol] + H+ [cytosol] + Phosphate [cytosol] + L-Threonine [cytosol] | several | - | k141_14_411 and k141_14_412 and k141_14_413 and k141_14_414 | -
L-threonine  via sodium symport (periplasm) | Sodium [periplasm] + L-Threonine [periplasm] => Sodium [cytosol] + L-Threonine [cytosol] | several | - | k141_14_385 | -
Trinitrotoluene transport via diffusion  periplasm to cytosol  irreversible | 2 4 6 Trinitrotoluene [periplasm] => 2 4 6 Trinitrotoluene [cytosol] | several | - | - | -
Uric acid transporter | H+ [periplasm] + Urate [periplasm] => H+ [cytosol] + Urate [cytosol] | several | - | k141_14_127 | -
Uracil transport in via proton symport (periplasm) | H+ [periplasm] + Uracil [periplasm] => H+ [cytosol] + Uracil [cytosol] | several | - | k141_14_127 or k141_14_207 | -
Urea transport via facilitate diffusion (periplasm) | Urea [periplasm] <=> Urea [cytosol] | several | - | k141_12_155 | -
L-valine transport via ABC system (periplasm) | ATP [cytosol] + H2O [cytosol] + L-Valine [periplasm] => ADP [cytosol] + H+ [cytosol] + Phosphate [cytosol] + L-Valine [cytosol] | several | - | (k141_14_266 and k141_14_361 and k141_14_389) or (k141_14_411 and k141_14_412 and k141_14_413 and k141_14_414) | -
Xanthine transport in via proton symport (periplasm) | H+ [periplasm] + Xanthine [periplasm] => H+ [cytosol] + Xanthine [cytosol] | several | - | k141_14_127 or k141_14_207 | -
Xanthine reversible transport (periplasm) | Xanthine [periplasm] <=> Xanthine [cytosol] | several | - | - | -
4-hydroxybenzoate transport out via antiporter | 4-Hydroxybenzoate [cytosol] + H+ [periplasm] => 4-Hydroxybenzoate [periplasm] + H+ [cytosol] | several | - | - | -
UHBZ1t LPAREN pp RPAREN | 4-Hydroxybenzoate [periplasm] + H+ [periplasm] => 4-Hydroxybenzoate [cytosol] + H+ [cytosol] | several | - | k141_13_317 | -
Autoinducer-2 ABC transporter | ATP [cytosol] + H2O [cytosol] + (2R,4S)-2-methyl-2,3,3,4-tetrahydroxytetrahydrofuran [periplasm] => ADP [cytosol] + H+ [cytosol] + (2R,4S)-2-methyl-2,3,3,4-tetrahydroxytetrahydrofuran [cytosol] + Phosphate [cytosol] | several | - | k141_13_215 and k141_14_253 | -
Quorum signal AI-2 exporter | (2R,4S)-2-methyl-2,3,3,4-tetrahydroxytetrahydrofuran [cytosol] => (2R,4S)-2-methyl-2,3,3,4-tetrahydroxytetrahydrofuran [periplasm] | several | - | - | -
L-arabinose transport via ABC system (periplasm) | L-Arabinose [periplasm] + ATP [cytosol] + H2O [cytosol] => ADP [cytosol] + L-Arabinose [cytosol] + H+ [cytosol] + Phosphate [cytosol] | several | 3.6.3.17 | k141_14_255 | -
L-arabinose transport via proton antiport (periplasm) | L-Arabinose [cytosol] + H+ [periplasm] => L-Arabinose [periplasm] + H+ [cytosol] | several | - | k141_13_370 or k141_14_252 | -
Arginine/agmatine antiport (periplasm) | Agmatine [cytosol] + L-Arginine [periplasm] <=> Agmatine [periplasm] + L-Arginine [cytosol] | several | - | - | -
L-arginine transport out via proton antiport (cytoplasm to periplasm) | L-Arginine [cytosol] + H+ [periplasm] => L-Arginine [periplasm] + H+ [cytosol] | several | - | - | -
L-arginine transport via ABC system (periplasm) | L-Arginine [periplasm] + ATP [cytosol] + H2O [cytosol] => ADP [cytosol] + L-Arginine [cytosol] + H+ [cytosol] + Phosphate [cytosol] | several | 3.6.3.21 | k141_14_203 or k141_14_263 or (k141_14_263 and k141_14_388) or (k141_14_263 and k141_14_789) or (k141_14_263 and k141_6_19) or (k141_14_267 and k141_14_268) or (k141_14_388 and k141_14_389) or (k141_14_389 and k141_8_12) or (k141_14_203 and k141_14_263 and k141_14_390) or (k141_14_266 and k141_14_361 and k141_14_389) or (k141_14_389 and k141_14_392 and k141_8_12) | -
L lysine transport in via proton symport  periplasm | L-Arginine [periplasm] + H+ [periplasm] => L-Arginine [cytosol] + H+ [cytosol] | several | - | k141_12_104 | -
Cadmium (Cd+2) transport out via proton antiport (periplasm) | Cadmium [cytosol] + H+ [periplasm] + Potassium [periplasm] => Cadmium [periplasm] + H+ [cytosol] + Potassium [cytosol] | several | - | k141_13_361 | -
Ammonium transport out via K+ antiport (periplasm) | Potassium [cytosol] + Ammonium [periplasm] => Potassium [periplasm] + Ammonium [cytosol] | several | - | k141_14_776 | -
Cobalt transport out via proton antiporter (periplasm) | Co2+ [cytosol] + H+ [periplasm] + Potassium [periplasm] => Co2+ [periplasm] + H+ [cytosol] + Potassium [cytosol] | several | - | k141_13_361 | -
Nickel transport out via antiport (periplasm) | H+ [periplasm] + Potassium [periplasm] + Nickel [cytosol] => H+ [cytosol] + Potassium [cytosol] + Nickel [periplasm] | several | - | k141_13_361 | -
Zinc transport out via antiport (periplasm) | H+ [periplasm] + Potassium [periplasm] + Zinc [cytosol] => H+ [cytosol] + Potassium [cytosol] + Zinc [periplasm] | several | - | k141_13_361 | -
Chromate transport via ABC system (periplasm) | ATP [cytosol] + Chromate [periplasm] + H2O [cytosol] => ADP [cytosol] + Chromate [cytosol] + H+ [cytosol] + Phosphate [cytosol] | several | - | k141_6_19 or (k141_12_42 and k141_13_369) | -
Chromate transport out via proton antiport (cytoplasm to periplasm) | Chromate [cytosol] + H+ [periplasm] => Chromate [periplasm] + H+ [cytosol] | several | - | - | -
L-cysteine export via ABC system (cytoplasm to periplasm) | ATP [cytosol] + L-Cysteine [cytosol] + H2O [cytosol] => ADP [cytosol] + L-Cysteine [periplasm] + H+ [cytosol] + Phosphate [cytosol] | several | 3.6.3.21 | k141_12_93 or (k141_12_93 and k141_14_122) | -
L-cysteine uptake via ABC system (periplasm) | ATP [cytosol] + L-Cysteine [periplasm] + H2O [cytosol] => ADP [cytosol] + L-Cysteine [cytosol] + H+ [cytosol] + Phosphate [cytosol] | several | 3.6.3.21 | (k141_14_268 and k141_14_360) or (k141_14_360 and k141_14_362) | -
D-arabinose transport via ABC system (periplasm) | D Arabinose [periplasm] + ATP [cytosol] + H2O [cytosol] => ADP [cytosol] + D Arabinose [cytosol] + H+ [cytosol] + Phosphate [cytosol] | several | - | k141_14_255 | -
D-arabinose transport via proton antiport (periplasm) | D Arabinose [cytosol] + H+ [periplasm] => D Arabinose [periplasm] + H+ [cytosol] | several | - | - | -
Glycine betaine transport via ABC system (periplasm) | ATP [cytosol] + Glycine betaine [periplasm] + H2O [cytosol] => ADP [cytosol] + Glycine betaine [cytosol] + H+ [cytosol] + Phosphate [cytosol] | several | - | k141_14_356 or k141_14_396 | -
Glycine betaine transport via proton antiport (periplasm) | Glycine betaine [cytosol] + H+ [periplasm] => Glycine betaine [periplasm] + H+ [cytosol] | several | - | - | -
Glycine betaine transport via proton symport (periplasm) | Glycine betaine [periplasm] + H+ [periplasm] => Glycine betaine [cytosol] + H+ [cytosol] | several | - | k141_14_273 | -
Glycine transport in via proton symport (periplasm) | Glycine [periplasm] + H+ [periplasm] => Glycine [cytosol] + H+ [cytosol] | several | - | k141_14_805 | -
Glycine transport via facillitated diffusion | Glycine [cytosol] <=> Glycine [periplasm] | several | - | k141_12_155 | -
Glutathione export via ABC system (cytoplasm to periplasm) | ATP [cytosol] + Reduced glutathione [cytosol] + H2O [cytosol] => ADP [cytosol] + Reduced glutathione [periplasm] + H+ [cytosol] + Phosphate [cytosol] | several | - | k141_12_93 or k141_1_13 or (k141_12_93 and k141_14_122) | -
Reduced glutathione via ABC system (periplasm) | ATP [cytosol] + Reduced glutathione [periplasm] + H2O [cytosol] => ADP [cytosol] + Reduced glutathione [cytosol] + H+ [cytosol] + Phosphate [cytosol] | several | - | k141_13_306 and k141_13_307 and k141_13_336 | -
Lactose transport via proton aniport (periplasm) | H+ [periplasm] + Lactose [cytosol] => H+ [cytosol] + Lactose [periplasm] | several | - | k141_13_370 or k141_14_252 | -
Lactose transport via proton symport (periplasm) | H+ [periplasm] + Lactose [periplasm] => H+ [cytosol] + Lactose [cytosol] | several | - | k141_13_406 | -
L-lysine transport via ABC system (periplasm) | ATP [cytosol] + H2O [cytosol] + L-Lysine [periplasm] => ADP [cytosol] + H+ [cytosol] + L-Lysine [cytosol] + Phosphate [cytosol] | several | 3.6.3.21 | k141_14_203 or k141_14_263 or k141_14_266 or (k141_14_263 and k141_14_388) or (k141_14_267 and k141_14_268) or (k141_14_388 and k141_14_389) or (k141_14_203 and k141_14_263 and k141_14_390) or (k141_14_263 and k141_14_267 and k141_14_359 and k141_14_362) | -
L-lysine transport out via proton antiport (cytoplasm to periplasm) | H+ [periplasm] + L-Lysine [cytosol] => H+ [cytosol] + L-Lysine [periplasm] | several | - | - | -
L-lysine transport in via proton symport (periplasm) | H+ [periplasm] + L-Lysine [periplasm] => H+ [cytosol] + L-Lysine [cytosol] | several | - | k141_12_104 | -
Melibiose transport in via symport (periplasm) | H+ [periplasm] + Melibiose [periplasm] => H+ [cytosol] + Melibiose [cytosol] | several | - | k141_8_45 | -
Melibiose transport in via antiport (periplasm) | H+ [periplasm] + Melibiose [cytosol] => H+ [cytosol] + Melibiose [periplasm] | several | - | k141_13_370 or k141_14_252 | -
L-phenylalanine reversible transport via proton symport (periplasm) | H+ [periplasm] + L-Phenylalanine [periplasm] => H+ [cytosol] + L-Phenylalanine [cytosol] | several | - | k141_14_813 or k141_14_833 | -
L-phenylalanine transport out (periplasm) | L-Phenylalanine [cytosol] => L-Phenylalanine [periplasm] | several | - | k141_14_833 | -
Spermidine transport via ABC system (periplasm) | ATP [cytosol] + H2O [cytosol] + Spermidine [periplasm] => ADP [cytosol] + H+ [cytosol] + Phosphate [cytosol] + Spermidine [cytosol] | several | 3.6.3.31 | k141_13_369 or k141_14_373 or k141_6_9 or (k141_12_88 and k141_14_396) | -
Spermidine transport out via proton antiport (periplasm) | H+ [periplasm] + Spermidine [cytosol] => H+ [cytosol] + Spermidine [periplasm] | several | - | - | -
L-tryptophan reversible transport via proton symport (periplasm) | H+ [periplasm] + L-Tryptophan [periplasm] => H+ [cytosol] + L-Tryptophan [cytosol] | several | - | k141_14_813 or k141_14_833 | -
L-tryptophan transport out (periplasm) | L-Tryptophan [cytosol] => L-Tryptophan [periplasm] | several | - | k141_14_833 | -
L-tyrosine reversible transport via proton symport (periplasm) | H+ [periplasm] + L-Tyrosine [periplasm] => H+ [cytosol] + L-Tyrosine [cytosol] | several | - | k141_14_813 or k141_14_833 | -
L-tyrosine transport out (periplasm) | L-Tyrosine [cytosol] => L-Tyrosine [periplasm] | several | - | k141_14_833 | -

Subsystem: Transport, Inner Membrane